A KEGG organism pathway
Organism: Pseudomonas brassicacearum DF41 (Prokaryotes > Bacteria > other Gammaproteobacteria > Pseudomonas)
Genes are placed on KEGG's reference pathway by orthology. The organism may not use every step.

[Reaction sequence 1 (genes listed for only part of it)]
1. UDP-N-acetyl-alpha-D-glucosamine => UDP-3-O-(3-hydroxytetradecanoyl)-N-acetylglucosamine. (3R)-3-Hydroxytetradecanoyl-[acyl-carrier protein] + UDP-N-acetyl-alpha-D-glucosamine <=> Acyl-carrier protein + UDP-3-O-(3-hydroxytetradecanoyl)-N-acetylglucosamine (R04567, EC 2.3.1.129). Catalysed by UDP-N-acetylglucosamine acyltransferase: CD58_06110.
2. UDP-3-O-(3-hydroxytetradecanoyl)-N-acetylglucosamine => UDP-3-O-(3-hydroxytetradecanoyl)-D-glucosamine. UDP-3-O-(3-hydroxytetradecanoyl)-N-acetylglucosamine + H2O <=> UDP-3-O-(3-hydroxytetradecanoyl)-D-glucosamine + Acetate (R04587, EC 3.5.1.108). Catalysed by UDP-3-O-[3-hydroxymyristoyl] N-acetylglucosamine deacetylase: CD58_24435.
3. UDP-3-O-(3-hydroxytetradecanoyl)-D-glucosamine => UDP-2,3-bis(3-hydroxytetradecanoyl)glucosamine. UDP-3-O-(3-hydroxytetradecanoyl)-D-glucosamine + (3R)-3-Hydroxytetradecanoyl-[acyl-carrier protein] <=> UDP-2,3-bis(3-hydroxytetradecanoyl)glucosamine + Acyl-carrier protein (R04550, EC 2.3.1.191). Catalysed by UDP-3-O-[3-hydroxymyristoyl] glucosamine N-acyltransferase: CD58_06100.
4. UDP-2,3-bis(3-hydroxytetradecanoyl)glucosamine => Lipid X. UDP-2,3-bis(3-hydroxytetradecanoyl)glucosamine + H2O <=> UMP + Lipid X (R04549, EC 3.6.1.54). Catalysed by UDP-2,3-diacylglucosamine hydrolase: CD58_10595.
5. UDP-2,3-bis(3-hydroxytetradecanoyl)glucosamine + Lipid X => Lipid A disaccharide. UDP-2,3-bis(3-hydroxytetradecanoyl)glucosamine + Lipid X <=> UDP + Lipid A disaccharide (R04606, EC 2.4.1.182). Catalysed by lipid-A-disaccharide synthase: CD58_06115.
6. Lipid A disaccharide => 2,3,2'3'-Tetrakis(3-hydroxytetradecanoyl)-D-glucosaminyl-1,6-beta-D-glucosamine 1,4'-bisphosphate. ATP + Lipid A disaccharide <=> ADP + 2,3,2'3'-Tetrakis(3-hydroxytetradecanoyl)-D-glucosaminyl-1,6-beta-D-glucosamine 1,4'-bisphosphate (R04657, EC 2.7.1.130). Catalysed by tetraacyldisaccharide 4'-kinase: CD58_21475.
7. 2,3,2'3'-Tetrakis(3-hydroxytetradecanoyl)-D-glucosaminyl-1,6-beta-D-glucosamine 1,4'-bisphosphate => 3-Deoxy-D-manno-octulosonyl-lipid IV(A). 2,3,2'3'-Tetrakis(3-hydroxytetradecanoyl)-D-glucosaminyl-1,6-beta-D-glucosamine 1,4'-bisphosphate + CMP-3-deoxy-D-manno-octulosonate <=> 3-Deoxy-D-manno-octulosonyl-lipid IV(A) + CMP (R04658, EC 2.4.99.12). Catalysed by 3-deoxy-D-manno-octulosonic-acid transferase: CD58_02655.
8. 3-Deoxy-D-manno-octulosonyl-lipid IV(A) => KDO2-lipid IVA. 3-Deoxy-D-manno-octulosonyl-lipid IV(A) + CMP-3-deoxy-D-manno-octulosonate <=> KDO2-lipid IVA + CMP (R05074, EC 2.4.99.13). Catalysed by 3-deoxy-D-manno-octulosonic-acid transferase: CD58_02655.
9. KDO2-lipid IVA => Lauroyl-KDO2-lipid IV(A). Dodecanoyl-[acyl-carrier protein] + KDO2-lipid IVA <=> Lauroyl-KDO2-lipid IV(A) + Acyl-carrier protein (R05146, EC 2.3.1.241). Catalysed by Kdo2-lipid IVA lauroyltransferase/acyltransferase: CD58_00065, CD58_22125.
10. Lauroyl-KDO2-lipid IV(A) => KDO2-lipid A. Reaction R05075. No gene is listed for this step.

[Further reactions]
- 1-Dephospho-KDO2-lipid A => 1-PEtN-KDO2-lipid A. Phosphatidylethanolamine + 1-Dephospho-KDO2-lipid A <=> Diacylglycerol + 1-PEtN-KDO2-lipid A (R12202, EC 2.7.8.43). Catalysed by lipid A ethanolaminephosphotransferase: CD58_07640.
- Lipid IVB => Deacyl-lipid IVB. Lipid IVB + H2O <=> Deacyl-lipid IVB + (R)-3-Hydroxymyristic acid (R12198, EC 3.1.1.-). Catalysed by lipid A 3-O-deacylase: CD58_24805.
- 2,3,2'3'-Tetrakis(3-hydroxytetradecanoyl)-D-glucosaminyl-1,6-beta-D-glucosamine 1,4'-bisphosphate => Deacyl-lipid IVA. 2,3,2'3'-Tetrakis(3-hydroxytetradecanoyl)-D-glucosaminyl-1,6-beta-D-glucosamine 1,4'-bisphosphate + H2O <=> Deacyl-lipid IVA + (R)-3-Hydroxymyristic acid (R12199, EC 3.1.1.-). Catalysed by lipid A 3-O-deacylase: CD58_24805.
- KDO2-lipid A => KDO2-lipid A 1-(2-aminoethyl diphosphate). Phosphatidylethanolamine + KDO2-lipid A <=> Diacylglycerol + KDO2-lipid A 1-(2-aminoethyl diphosphate) (R11555, EC 2.7.8.43). Catalysed by lipid A ethanolaminephosphotransferase: CD58_07640.
- KDO2-lipid A 1-(2-aminoethyl diphosphate) => KDO2-lipid A 1,4'-bis(2-aminoethyl diphosphate). Phosphatidylethanolamine + KDO2-lipid A 1-(2-aminoethyl diphosphate) <=> Diacylglycerol + KDO2-lipid A 1,4'-bis(2-aminoethyl diphosphate) (R11557, EC 2.7.8.43). Catalysed by lipid A ethanolaminephosphotransferase: CD58_07640.
- KDO2-lipid A => (S)-2-Hydroxymyristate-modified lipid A. KDO2-lipid A + 2-Oxoglutarate + Oxygen <=> (S)-2-Hydroxymyristate-modified lipid A + Succinate + CO2 (R12210, EC 1.14.11.-). Catalysed by beta-hydroxylase: CD58_07780, CD58_13645.
- Octadecanoyl-[acyl-carrier protein] + H. pylori KDO2-lipid IVA <=> Stearoyl-KDO2-lipid IVA + Acyl-carrier protein (R12193, EC 2.3.1.-). Catalysed by Kdo2-lipid IVA lauroyltransferase/acyltransferase: CD58_00065, CD58_22125.
- 3-Deoxy-D-manno-octulosonyl-lipid IV(A) + CMP-3-deoxy-D-manno-octulosonate <=> Di[3-deoxy-D-manno-octulosonyl]-lipid IV(A) + CMP (R06285, EC 2.4.99.13). Catalysed by 3-deoxy-D-manno-octulosonic-acid transferase: CD58_02655.

[Other genes on the map]
- CD58_02515: ADP-heptose--LPS heptosyltransferase [K02841; EC 2.4.99.23]
- CD58_02510: ADP-heptose--LPS heptosyltransferase [K02843; EC 2.4.99.24]
- CD58_02525: heptose kinase [K02848; EC 2.7.1.235]
- CD58_13505: hypothetical protein [K19353; EC 2.7.8.-]
- CD58_02520: glucosyltransferase I RfaG [K02844; EC 2.4.1.-]

The pathway described above: Lipopolysaccharide biosynthesis - Pseudomonas brassicacearum DF41
KEGG pathway pbc00540
Class: Metabolism > Glycan biosynthesis and metabolism
